1897028.0 (lanl/friendlyNets): Terpenoid backbone biosynthesis
Organism: Firmicutes bacterium CAG:129_59_24
13 reactions and 7 genes.
The model file names no subsystems; reactions are grouped by the subsystem or pathway that their identifiers have in BiGG, VMH, KEGG or MetaCyc, so a group may be only a fragment of its pathway.

reaction | equation | compartment | EC | gene rule | PMID
rxn03958_c0: 1-Deoxy-D-xylulose-5-phosphate isomeroreductase | 2-C-methyl-D-erythritol4-phosphate + NADP ⇌ 1-deoxy-D-xylulose5-phosphate + NADPH + H+ | cytosol | 1.1.1.267 | OLA27713.1 | -
rxn03907_c0: CTP: 2-C-Methyl-D-erythritol 4-phosphate cytidylyltransferase | CTP + 2-C-methyl-D-erythritol4-phosphate → PPi + 4--cytidine5-diphospho-2-C-methyl-D-erythritol | cytosol | 2.7.7.60 | OLA27665.1 | -
rxn03908_c0: ATP:4-(Cytidine 5'-diphospho)-2-C-methyl-D-erythritol 2-phosphotransferase | 4--cytidine5-diphospho-2-C-methyl-D-erythritol + ATP → ADP + H+ + 2-phospho-4--cytidine5-diphospho-2-C-methyl-D-erythritol | cytosol | 2.7.1.148 | OLA27838.1 | -
rxn03910_c0: 2-Phospho-4-(cytidine 5'-diphospho)-2-C-methyl-D-erythritol CMP-lyase (cyclizing) | 2-phospho-4--cytidine5-diphospho-2-C-methyl-D-erythritol ⇌ 2-C-methyl-D-erythritol2-4-cyclodiphosphate + CMP | cytosol | 4.6.1.12 | OLA27664.1 | -
rxn14070_c0: (E)-4-hydroxy-3-methylbut-2-en-1-yl-diphosphate:oxidized ferredoxinoxidoreductase (hydrating) | 2 H+ + 2-C-methyl-D-erythritol2-4-cyclodiphosphate + 2 Reducedferredoxin → H2O + 1-Hydroxy-2-methyl-2-butenyl 4-diphosphate + 2 Oxidizedferredoxin | cytosol | 1.17.7.1 | - | -
rxn08352_c0: 1-hydroxy-2-methyl-2-(E)-butenyl 4-diphosphate reductase (dmpp) | 1-Hydroxy-2-methyl-2-butenyl 4-diphosphate + NADH + H+ → DMAPP + H2O + NAD | cytosol | 1.17.1.2 | OLA27668.1 | -
rxn01213_c0: Dimethylallyl-diphosphate:isopentenyl-diphosphate | Isopentenyldiphosphate + DMAPP → PPi + H+ + Geranyldiphosphate | cytosol | 2.5.1.1 | - | -
rxn01466_c0: Geranyl-diphosphate:isopentenyl-diphosphate geranyltrans-transferase | Geranyldiphosphate + Isopentenyldiphosphate → PPi + H+ + Farnesyldiphosphate | cytosol | 2.5.1.10 | OLA27678.1 | -
rxn16108_c0: (2E,6E)-farnesyl-diphosphate:isopentenyl-diphosphate farnesyltranstransferase (adding 4 isopentenyl units) | 4 Isopentenyldiphosphate + Farnesyldiphosphate → 4 PPi + 4 H+ + all-trans-Heptaprenyl diphosphate | cytosol | 2.5.1.30 | OLA26445.1 | -
rxn04113_c0: isopentenyl-diphosphate:NAD(P)+ oxidoreductase | NADPH + H+ + 1-Hydroxy-2-methyl-2-butenyl 4-diphosphate → H2O + NADP + Isopentenyldiphosphate | cytosol | 1.17.1.2 | OLA27668.1 | -
rxn04308_c0: (2E,6E)-farnesyl-diphosphate:isopentenyl-diphosphate cistransferase (adding 8 isopentenyl units) | 7 Isopentenyldiphosphate + trans,trans,cis-Geranylgeranyl diphosphate → 7 PPi + 7 H+ + Bactoprenyl diphosphate | cytosol | 2.5.1.31 | - | -
rxn01501_c0: (R)-Mevalonate:NADP+ oxidoreductase (CoA acylating) | 2 NADPH + 2 H+ + HMG-CoA → Mevalonic acid + 2 NADP + CoA | cytosol | 1.1.1.34 | - | -
rxn20839_c0: isopentenyl phosphate kinase | ATP + H+ + Isopentenyl phosphate → ADP + Isopentenyldiphosphate | cytosol | 2.7.4.-, 2.7.4.26 | - | -